One subsystem of Methanothermobacter_A_sp_ (MetabioinfomicsLab/Sanguineti_2025_code), a genome-scale metabolic model of an organism or community that the file does not name: 20 reactions and 12 genes.

reaction | equation | compartment | EC | gene rule | PMID
(S)-malate:NAD+ oxidoreductase | NAD + L-Malate <=> H+ + NADH + Oxaloacetate | cytosol | 1.1.1.37 | mca_mca_bin_63425_contig_68155_1123_2058 | -
Isocitrate:NAD+ oxidoreductase (decarboxylating) | NAD + Isocitrate => CO2 + NADH + 2-Oxoglutarate | cytosol | 1.1.1.286, 1.1.1.41 | mca_mca_bin_63425_contig_68155_1129_2061 | -
2-oxoglutarate synthase | CO2 + H+ + Succinyl-CoA + 2 Reducedferredoxin <=> CoA + 2-Oxoglutarate + 2 Oxidizedferredoxin | cytosol | 1.2.7.3, 1.2.7.9 | mca_mca_bin_63425_contig_76848_2498_3601 and mca_mca_bin_63425_contig_98173_2_649 | -
pyruvate ferredoxin oxidoreductase | CO2 + H+ + Acetyl-CoA + 2 Reducedferredoxin <=> Pyruvate + CoA + 2 Oxidizedferredoxin | cytosol | 1.2.7.1, 1.2.7.2 | mca_mca_bin_63425_contig_76848_2498_3601 | -
pyruvate:thiamin diphosphate acetaldehydetransferase (decarboxylating) | Pyruvate + H+ + TPP => CO2 + 2-Hydroxyethyl-ThPP | cytosol | 2.2.1.6, 4.1.3.18 | mca_mca_bin_63425_contig_133388_1991_420 or mca_mca_bin_63425_contig_167499_1634_54 | -
Pyruvate:carbon-dioxide ligase (ADP-forming) | Pyruvate + ATP + H2CO3 => H+ + ADP + Phosphate + Oxaloacetate | cytosol | 6.4.1.1 | mca_mca_bin_63425_contig_136172_4913_3591 and mca_mca_bin_63425_contig_92596_1_1467 | -
PDH2 | Pyruvate + 2 H+ + CoA + FMN => CO2 + Acetyl-CoA + FMNH2 | cytosol | 1.2.7.1, 1.2.7.2 | mca_mca_bin_63425_contig_76848_2498_3601 | -
2-oxobutanoate:ferredoxin 2-oxidoreductase (CoA-propionylating) | CoA + 2-Oxobutyrate + 2 Oxidizedferredoxin => CO2 + H+ + Propionyl-CoA + 2 Reducedferredoxin | cytosol | 1.2.7.1, 1.2.7.2 | mca_mca_bin_63425_contig_76848_2498_3601 | -
glycine synthase | NAD + Glycine + Tetrahydrofolate => CO2 + NADH + NH3 + 5-10-Methylenetetrahydrofolate | cytosol | 2.1.2.10 | mca_mca_bin_63425_contig_85926_1991_780 | -
(1R,2S)-1-hydroxybutane-1,2,4-tricarboxylate:NAD+ oxidoreductase (decarboxylating) | NAD + Homoisocitrate => CO2 + NADH + 2-Oxoadipate | cytosol | 1.1.1.87, 1.1.1.155 | mca_mca_bin_63425_contig_68155_1123_2058 | -
Itaconate:CoA ligase (ADP-forming) | H+ + ATP + CoA + Itaconate <=> ADP + Phosphate + Itaconyl-CoA | cytosol | 6.2.1.5 | mca_mca_bin_63425_contig_159819_3066_2215 and mca_mca_bin_63425_contig_98173_1221_2030 | -
isocitrate dehydrogenase (NAD+) | NAD + D-threo-Isocitric acid => CO2 + NADH + 2-Oxoglutarate | cytosol | 1.1.1.286, 1.1.1.41 | mca_mca_bin_63425_contig_68155_1129_2061 | -
Succinate:CoA ligase (ADP-forming) | ATP + CoA + Succinate <=> ADP + Phosphate + Succinyl-CoA | cytosol | 6.2.1.5 | mca_mca_bin_63425_contig_159819_3066_2215 and mca_mca_bin_63425_contig_98173_1221_2030 | -
fumarate reductase | Fumarate + Menaquinol 8 => Succinate + Menaquinone 8 | cytosol | 1.3.5.1 | mca_mca_bin_63425_contig_74482_1459_8 | -
fumarate reductase complex (i.e. FRD, involved in anaerobic respiration, repressed in aerobic respiration) | Succinate + Ubiquinone-8 => Fumarate + Ubiquinol-8 | cytosol | 1.3.5.1 | mca_mca_bin_63425_contig_74482_1459_8 | -
fumarate reductase | Fumarate + 2-Demethylmenaquinol 8 => Succinate + 2-Demethylmenaquinone 8 | cytosol | 1.3.5.1 | mca_mca_bin_63425_contig_74482_1459_8 | -
Succinic dehydrogenase | Succinate + Ubiquinone-6 => Fumarate + Ubiquinol-6 | cytosol | 1.3.5.1 | mca_mca_bin_63425_contig_74482_1459_8 | -
fumarate reductase | Fumarate + Menaquinol6 => Succinate + Menaquinone6 | cytosol | 1.3.5.4 | mca_mca_bin_63425_contig_74482_1459_8 | -
succinate dehydrogenase (menaquinol 7:0 proton) | Fumarate [cytosol] + mql7 [extracellular space] <=> Succinate [cytosol] + Menaquinone 7 [extracellular space] | several | 1.3.5.1 | mca_mca_bin_63425_contig_74482_1459_8 | -
succinate dehydrogenase (methylmenaquinol 7: 0proton) | Fumarate [cytosol] + methymenaquinol 7 [extracellular space] => Succinate [cytosol] + methylmenaquinone 7 [extracellular space] | several | 1.3.5.1 | mca_mca_bin_63425_contig_74482_1459_8 | -

Genes: mca_mca_bin_63425_contig_133388_1991_420, mca_mca_bin_63425_contig_167499_1634_54, mca_mca_bin_63425_contig_68155_1123_2058, mca_mca_bin_63425_contig_136172_4913_3591, mca_mca_bin_63425_contig_92596_1_1467, mca_mca_bin_63425_contig_159819_3066_2215, mca_mca_bin_63425_contig_98173_1221_2030, mca_mca_bin_63425_contig_68155_1129_2061, mca_mca_bin_63425_contig_85926_1991_780, mca_mca_bin_63425_contig_76848_2498_3601, mca_mca_bin_63425_contig_74482_1459_8, mca_mca_bin_63425_contig_98173_2_649

Subsystem: map00020